Organism: Homo sapiens

Pathways:
Cardiolipin Biosynthesis CL(a-13:0/a-17:0/i-14:0/i-18:0) (SMP44443); Cardiolipin Biosynthesis CL(a-13:0/a-17:0/i-14:0/i-19:0) (SMP44444); Cardiolipin Biosynthesis CL(a-13:0/a-17:0/i-14:0/i-20:0) (SMP44445); Cardiolipin Biosynthesis CL(a-13:0/a-17:0/i-14:0/i-21:0) (SMP44446); Cardiolipin Biosynthesis CL(a-13:0/a-17:0/i-14:0/i-22:0) (SMP44447); Cardiolipin Biosynthesis CL(a-13:0/a-17:0/i-14:0/i-24:0) (SMP44448); Cardiolipin Biosynthesis CL(a-13:0/a-17:0/i-15:0/18:2(9Z,11Z)) (SMP44449); Cardiolipin Biosynthesis CL(a-13:0/a-17:0/i-15:0/a-13:0) (SMP44450); Cardiolipin Biosynthesis CL(a-13:0/a-17:0/i-15:0/a-15:0) (SMP44451); Cardiolipin Biosynthesis CL(a-13:0/a-17:0/i-15:0/a-17:0) (SMP44452); Cardiolipin Biosynthesis CL(a-13:0/a-17:0/i-15:0/a-21:0) (SMP44453); Cardiolipin Biosynthesis CL(a-13:0/a-17:0/i-15:0/a-25:0) (SMP44454); Cardiolipin Biosynthesis CL(a-13:0/a-17:0/i-15:0/i-12:0) (SMP44455); Cardiolipin Biosynthesis CL(a-13:0/a-17:0/i-15:0/i-13:0) (SMP44456); Cardiolipin Biosynthesis CL(a-13:0/a-17:0/i-15:0/i-14:0) (SMP44457); Cardiolipin Biosynthesis CL(a-13:0/a-17:0/i-15:0/i-15:0) (SMP44458); Cardiolipin Biosynthesis CL(a-13:0/a-17:0/i-15:0/i-16:0) (SMP44459); Cardiolipin Biosynthesis CL(a-13:0/a-17:0/i-15:0/i-17:0) (SMP44460); Cardiolipin Biosynthesis CL(a-13:0/a-17:0/i-15:0/i-18:0) (SMP44461); Cardiolipin Biosynthesis CL(a-13:0/a-17:0/i-15:0/i-19:0) (SMP44462); Cardiolipin Biosynthesis CL(a-13:0/a-17:0/i-15:0/i-20:0) (SMP44463); Cardiolipin Biosynthesis CL(a-13:0/a-17:0/i-15:0/i-21:0) (SMP44464); Cardiolipin Biosynthesis CL(a-13:0/a-17:0/i-15:0/i-22:0) (SMP44465); Cardiolipin Biosynthesis CL(a-13:0/a-17:0/i-15:0/i-24:0) (SMP44466); Cardiolipin Biosynthesis CL(a-13:0/a-17:0/i-16:0/18:2(9Z,11Z)) (SMP44467); Cardiolipin Biosynthesis CL(a-13:0/a-17:0/i-16:0/a-13:0) (SMP44468); Cardiolipin Biosynthesis CL(a-13:0/a-17:0/i-16:0/a-15:0) (SMP44469); Cardiolipin Biosynthesis CL(a-13:0/a-17:0/i-16:0/a-17:0) (SMP44470); Cardiolipin Biosynthesis CL(a-13:0/a-17:0/i-16:0/a-21:0) (SMP44471); Cardiolipin Biosynthesis CL(a-13:0/a-17:0/i-16:0/a-25:0) (SMP44472); Cardiolipin Biosynthesis CL(a-13:0/a-17:0/i-16:0/i-12:0) (SMP44473); Cardiolipin Biosynthesis CL(a-13:0/a-17:0/i-16:0/i-13:0) (SMP44474); Cardiolipin Biosynthesis CL(a-13:0/a-17:0/i-16:0/i-14:0) (SMP44475); Cardiolipin Biosynthesis CL(a-13:0/a-17:0/i-16:0/i-15:0) (SMP44476); Cardiolipin Biosynthesis CL(a-13:0/a-17:0/i-16:0/i-16:0) (SMP44477); Cardiolipin Biosynthesis CL(a-13:0/a-17:0/i-16:0/i-17:0) (SMP44478); Cardiolipin Biosynthesis CL(a-13:0/a-17:0/i-16:0/i-18:0) (SMP44479); Cardiolipin Biosynthesis CL(a-13:0/a-17:0/i-16:0/i-19:0) (SMP44480); Cardiolipin Biosynthesis CL(a-13:0/a-17:0/i-16:0/i-20:0) (SMP44481); Cardiolipin Biosynthesis CL(a-13:0/a-17:0/i-16:0/i-21:0) (SMP44482); Cardiolipin Biosynthesis CL(a-13:0/a-17:0/i-16:0/i-22:0) (SMP44483); Cardiolipin Biosynthesis CL(a-13:0/a-17:0/i-16:0/i-24:0) (SMP44484); Cardiolipin Biosynthesis CL(a-13:0/a-17:0/i-17:0/18:2(9Z,11Z)) (SMP44485); Cardiolipin Biosynthesis CL(a-13:0/a-17:0/i-17:0/a-13:0) (SMP44486); Cardiolipin Biosynthesis CL(a-13:0/a-17:0/i-17:0/a-15:0) (SMP44487); Cardiolipin Biosynthesis CL(a-13:0/a-17:0/i-17:0/a-17:0) (SMP44488); Cardiolipin Biosynthesis CL(a-13:0/a-17:0/i-17:0/a-21:0) (SMP44489); Cardiolipin Biosynthesis CL(a-13:0/a-17:0/i-17:0/a-25:0) (SMP44490); Cardiolipin Biosynthesis CL(a-13:0/a-17:0/i-17:0/i-12:0) (SMP44491); Cardiolipin Biosynthesis CL(a-13:0/a-17:0/i-17:0/i-13:0) (SMP44492); Cardiolipin Biosynthesis CL(a-13:0/a-17:0/i-17:0/i-14:0) (SMP44493); Cardiolipin Biosynthesis CL(a-13:0/a-17:0/i-17:0/i-15:0) (SMP44494); Cardiolipin Biosynthesis CL(a-13:0/a-17:0/i-17:0/i-16:0) (SMP44495); Cardiolipin Biosynthesis CL(a-13:0/a-17:0/i-17:0/i-17:0) (SMP44496); Cardiolipin Biosynthesis CL(a-13:0/a-17:0/i-17:0/i-18:0) (SMP44497); Cardiolipin Biosynthesis CL(a-13:0/a-17:0/i-17:0/i-19:0) (SMP44498); Cardiolipin Biosynthesis CL(a-13:0/a-17:0/i-17:0/i-20:0) (SMP44499); Cardiolipin Biosynthesis CL(a-13:0/a-17:0/i-17:0/i-21:0) (SMP44500); Cardiolipin Biosynthesis CL(a-13:0/a-17:0/i-17:0/i-22:0) (SMP44501); Cardiolipin Biosynthesis CL(a-13:0/a-17:0/i-17:0/i-24:0) (SMP44502); Cardiolipin Biosynthesis CL(a-13:0/a-17:0/i-18:0/18:2(9Z,11Z)) (SMP44503); Cardiolipin Biosynthesis CL(a-13:0/a-17:0/i-18:0/a-13:0) (SMP44504); Cardiolipin Biosynthesis CL(a-13:0/a-17:0/i-18:0/a-15:0) (SMP44505); Cardiolipin Biosynthesis CL(a-13:0/a-17:0/i-18:0/a-17:0) (SMP44506); Cardiolipin Biosynthesis CL(a-13:0/a-17:0/i-18:0/a-21:0) (SMP44507); Cardiolipin Biosynthesis CL(a-13:0/a-17:0/i-18:0/a-25:0) (SMP44508); Cardiolipin Biosynthesis CL(a-13:0/a-17:0/i-18:0/i-12:0) (SMP44509); Cardiolipin Biosynthesis CL(a-13:0/a-17:0/i-18:0/i-13:0) (SMP44510); Cardiolipin Biosynthesis CL(a-13:0/a-17:0/i-18:0/i-14:0) (SMP44511); Cardiolipin Biosynthesis CL(a-13:0/a-17:0/i-18:0/i-15:0) (SMP44512); Cardiolipin Biosynthesis CL(a-13:0/a-17:0/i-18:0/i-16:0) (SMP44513); Cardiolipin Biosynthesis CL(a-13:0/a-17:0/i-18:0/i-17:0) (SMP44514); Cardiolipin Biosynthesis CL(a-13:0/a-17:0/i-18:0/i-18:0) (SMP44515); Cardiolipin Biosynthesis CL(a-13:0/a-17:0/i-18:0/i-19:0) (SMP44516); Cardiolipin Biosynthesis CL(a-13:0/a-17:0/i-18:0/i-20:0) (SMP44517); Cardiolipin Biosynthesis CL(a-13:0/a-17:0/i-18:0/i-21:0) (SMP44518); Cardiolipin Biosynthesis CL(a-13:0/a-17:0/i-18:0/i-22:0) (SMP44519); Cardiolipin Biosynthesis CL(a-13:0/a-17:0/i-18:0/i-24:0) (SMP44520); Cardiolipin Biosynthesis CL(a-13:0/a-17:0/i-19:0/18:2(9Z,11Z)) (SMP44521); Cardiolipin Biosynthesis CL(a-13:0/a-17:0/i-19:0/a-13:0) (SMP44522); Cardiolipin Biosynthesis CL(a-13:0/a-17:0/i-19:0/a-15:0) (SMP44523); Cardiolipin Biosynthesis CL(a-13:0/a-17:0/i-19:0/a-17:0) (SMP44524); Cardiolipin Biosynthesis CL(a-13:0/a-17:0/i-19:0/a-21:0) (SMP44525); Cardiolipin Biosynthesis CL(a-13:0/a-17:0/i-19:0/a-25:0) (SMP44526); Cardiolipin Biosynthesis CL(a-13:0/a-17:0/i-19:0/i-12:0) (SMP44527); Cardiolipin Biosynthesis CL(a-13:0/a-17:0/i-19:0/i-13:0) (SMP44528); Cardiolipin Biosynthesis CL(a-13:0/a-17:0/i-19:0/i-14:0) (SMP44529); Cardiolipin Biosynthesis CL(a-13:0/a-17:0/i-19:0/i-15:0) (SMP44530); Cardiolipin Biosynthesis CL(a-13:0/a-17:0/i-19:0/i-16:0) (SMP44531); Cardiolipin Biosynthesis CL(a-13:0/a-17:0/i-19:0/i-17:0) (SMP44532); Cardiolipin Biosynthesis CL(a-13:0/a-17:0/i-19:0/i-18:0) (SMP44533); Cardiolipin Biosynthesis CL(a-13:0/a-17:0/i-19:0/i-19:0) (SMP44534); Cardiolipin Biosynthesis CL(a-13:0/a-17:0/i-19:0/i-20:0) (SMP44535); Cardiolipin Biosynthesis CL(a-13:0/a-17:0/i-19:0/i-21:0) (SMP44536); Cardiolipin Biosynthesis CL(a-13:0/a-17:0/i-19:0/i-22:0) (SMP44537); Cardiolipin Biosynthesis CL(a-13:0/a-17:0/i-19:0/i-24:0) (SMP44538); Cardiolipin Biosynthesis CL(a-13:0/a-17:0/i-20:0/18:2(9Z,11Z)) (SMP44539); Cardiolipin Biosynthesis CL(a-13:0/a-17:0/i-20:0/a-13:0) (SMP44540); Cardiolipin Biosynthesis CL(a-13:0/a-17:0/i-20:0/a-15:0) (SMP44541); Cardiolipin Biosynthesis CL(a-13:0/a-17:0/i-20:0/a-17:0) (SMP44542); Cardiolipin Biosynthesis CL(a-13:0/a-17:0/i-20:0/a-21:0) (SMP44543); Cardiolipin Biosynthesis CL(a-13:0/a-17:0/i-20:0/a-25:0) (SMP44544); Cardiolipin Biosynthesis CL(a-13:0/a-17:0/i-20:0/i-12:0) (SMP44545); Cardiolipin Biosynthesis CL(a-13:0/a-17:0/i-20:0/i-13:0) (SMP44546); Cardiolipin Biosynthesis CL(a-13:0/a-17:0/i-20:0/i-14:0) (SMP44547); Cardiolipin Biosynthesis CL(a-13:0/a-17:0/i-20:0/i-15:0) (SMP44548); Cardiolipin Biosynthesis CL(a-13:0/a-17:0/i-20:0/i-16:0) (SMP44549); Cardiolipin Biosynthesis CL(a-13:0/a-17:0/i-20:0/i-17:0) (SMP44550); Cardiolipin Biosynthesis CL(a-13:0/a-17:0/i-20:0/i-18:0) (SMP44551); Cardiolipin Biosynthesis CL(a-13:0/a-17:0/i-20:0/i-19:0) (SMP44552); Cardiolipin Biosynthesis CL(a-13:0/a-17:0/i-20:0/i-20:0) (SMP44553); Cardiolipin Biosynthesis CL(a-13:0/a-17:0/i-20:0/i-21:0) (SMP44554); Cardiolipin Biosynthesis CL(a-13:0/a-17:0/i-20:0/i-22:0) (SMP44555); Cardiolipin Biosynthesis CL(a-13:0/a-17:0/i-20:0/i-24:0) (SMP44556); Cardiolipin Biosynthesis CL(a-13:0/a-17:0/i-21:0/18:2(9Z,11Z)) (SMP44557); Cardiolipin Biosynthesis CL(a-13:0/a-17:0/i-21:0/a-13:0) (SMP44558); Cardiolipin Biosynthesis CL(a-13:0/a-17:0/i-21:0/a-15:0) (SMP44559); Cardiolipin Biosynthesis CL(a-13:0/a-17:0/i-21:0/a-17:0) (SMP44560); Cardiolipin Biosynthesis CL(a-13:0/a-17:0/i-21:0/a-21:0) (SMP44561); Cardiolipin Biosynthesis CL(a-13:0/a-17:0/i-21:0/a-25:0) (SMP44562); Cardiolipin Biosynthesis CL(a-13:0/a-17:0/i-21:0/i-12:0) (SMP44563); Cardiolipin Biosynthesis CL(a-13:0/a-17:0/i-21:0/i-13:0) (SMP44564); Cardiolipin Biosynthesis CL(a-13:0/a-17:0/i-21:0/i-14:0) (SMP44565); Cardiolipin Biosynthesis CL(a-13:0/a-17:0/i-21:0/i-15:0) (SMP44566); Cardiolipin Biosynthesis CL(a-13:0/a-17:0/i-21:0/i-16:0) (SMP44567); Cardiolipin Biosynthesis CL(a-13:0/a-17:0/i-21:0/i-17:0) (SMP44568); Cardiolipin Biosynthesis CL(a-13:0/a-17:0/i-21:0/i-18:0) (SMP44569); Cardiolipin Biosynthesis CL(a-13:0/a-17:0/i-21:0/i-19:0) (SMP44570); Cardiolipin Biosynthesis CL(a-13:0/a-17:0/i-21:0/i-20:0) (SMP44571); Cardiolipin Biosynthesis CL(a-13:0/a-17:0/i-21:0/i-21:0) (SMP44572); Cardiolipin Biosynthesis CL(a-13:0/a-17:0/i-21:0/i-22:0) (SMP44573); Cardiolipin Biosynthesis CL(a-13:0/a-17:0/i-21:0/i-24:0) (SMP44574); Cardiolipin Biosynthesis CL(a-13:0/a-17:0/i-22:0/18:2(9Z,11Z)) (SMP44575); Cardiolipin Biosynthesis CL(a-13:0/a-17:0/i-22:0/a-13:0) (SMP44576); Cardiolipin Biosynthesis CL(a-13:0/a-17:0/i-22:0/a-15:0) (SMP44577); Cardiolipin Biosynthesis CL(a-13:0/a-17:0/i-22:0/a-17:0) (SMP44578); Cardiolipin Biosynthesis CL(a-13:0/a-17:0/i-22:0/a-21:0) (SMP44579); Cardiolipin Biosynthesis CL(a-13:0/a-17:0/i-22:0/a-25:0) (SMP44580); Cardiolipin Biosynthesis CL(a-13:0/a-17:0/i-22:0/i-12:0) (SMP44581); Cardiolipin Biosynthesis CL(a-13:0/a-17:0/i-22:0/i-13:0) (SMP44582); Cardiolipin Biosynthesis CL(a-13:0/a-17:0/i-22:0/i-14:0) (SMP44583); Cardiolipin Biosynthesis CL(a-13:0/a-17:0/i-22:0/i-15:0) (SMP44584); Cardiolipin Biosynthesis CL(a-13:0/a-17:0/i-22:0/i-16:0) (SMP44585); Cardiolipin Biosynthesis CL(a-13:0/a-17:0/i-22:0/i-17:0) (SMP44586); Cardiolipin Biosynthesis CL(a-13:0/a-17:0/i-22:0/i-18:0) (SMP44587); Cardiolipin Biosynthesis CL(a-13:0/a-17:0/i-22:0/i-19:0) (SMP44588); Cardiolipin Biosynthesis CL(a-13:0/a-17:0/i-22:0/i-20:0) (SMP44589); Cardiolipin Biosynthesis CL(a-13:0/a-17:0/i-22:0/i-21:0) (SMP44590); Cardiolipin Biosynthesis CL(a-13:0/a-17:0/i-22:0/i-22:0) (SMP44591); Cardiolipin Biosynthesis CL(a-13:0/a-17:0/i-22:0/i-24:0) (SMP44592); Cardiolipin Biosynthesis CL(a-13:0/a-17:0/i-24:0/18:2(9Z,11Z)) (SMP44593); Cardiolipin Biosynthesis CL(a-13:0/a-17:0/i-24:0/a-13:0) (SMP44594); Cardiolipin Biosynthesis CL(a-13:0/a-17:0/i-24:0/a-15:0) (SMP44595); Cardiolipin Biosynthesis CL(a-13:0/a-17:0/i-24:0/a-17:0) (SMP44596); Cardiolipin Biosynthesis CL(a-13:0/a-17:0/i-24:0/a-21:0) (SMP44597); Cardiolipin Biosynthesis CL(a-13:0/a-17:0/i-24:0/a-25:0) (SMP44598); Cardiolipin Biosynthesis CL(a-13:0/a-17:0/i-24:0/i-12:0) (SMP44599); Cardiolipin Biosynthesis CL(a-13:0/a-17:0/i-24:0/i-13:0) (SMP44600); Cardiolipin Biosynthesis CL(a-13:0/a-17:0/i-24:0/i-14:0) (SMP44601); Cardiolipin Biosynthesis CL(a-13:0/a-17:0/i-24:0/i-15:0) (SMP44602); Cardiolipin Biosynthesis CL(a-13:0/a-17:0/i-24:0/i-16:0) (SMP44603); Cardiolipin Biosynthesis CL(a-13:0/a-17:0/i-24:0/i-17:0) (SMP44604); Cardiolipin Biosynthesis CL(a-13:0/a-17:0/i-24:0/i-18:0) (SMP44605); Cardiolipin Biosynthesis CL(a-13:0/a-17:0/i-24:0/i-19:0) (SMP44606); Cardiolipin Biosynthesis CL(a-13:0/a-17:0/i-24:0/i-20:0) (SMP44607); Cardiolipin Biosynthesis CL(a-13:0/a-17:0/i-24:0/i-21:0) (SMP44608); Cardiolipin Biosynthesis CL(a-13:0/a-17:0/i-24:0/i-22:0) (SMP44609); Cardiolipin Biosynthesis CL(a-13:0/a-17:0/i-24:0/i-24:0) (SMP44610); Cardiolipin Biosynthesis CL(a-13:0/a-21:0/18:2(9Z,11Z)/18:2(9Z,11Z)) (SMP44611); Cardiolipin Biosynthesis CL(a-13:0/a-21:0/18:2(9Z,11Z)/a-13:0) (SMP44612); Cardiolipin Biosynthesis CL(a-13:0/a-21:0/18:2(9Z,11Z)/a-15:0) (SMP44613); Cardiolipin Biosynthesis CL(a-13:0/a-21:0/18:2(9Z,11Z)/a-17:0) (SMP44614); Cardiolipin Biosynthesis CL(a-13:0/a-21:0/18:2(9Z,11Z)/a-21:0) (SMP44615); Cardiolipin Biosynthesis CL(a-13:0/a-21:0/18:2(9Z,11Z)/a-25:0) (SMP44616); Cardiolipin Biosynthesis CL(a-13:0/a-21:0/18:2(9Z,11Z)/i-12:0) (SMP44617); Cardiolipin Biosynthesis CL(a-13:0/a-21:0/18:2(9Z,11Z)/i-13:0) (SMP44618); Cardiolipin Biosynthesis CL(a-13:0/a-21:0/18:2(9Z,11Z)/i-14:0) (SMP44619); Cardiolipin Biosynthesis CL(a-13:0/a-21:0/18:2(9Z,11Z)/i-15:0) (SMP44620); Cardiolipin Biosynthesis CL(a-13:0/a-21:0/18:2(9Z,11Z)/i-16:0) (SMP44621); Cardiolipin Biosynthesis CL(a-13:0/a-21:0/18:2(9Z,11Z)/i-17:0) (SMP44622); Cardiolipin Biosynthesis CL(a-13:0/a-21:0/18:2(9Z,11Z)/i-18:0) (SMP44623); Cardiolipin Biosynthesis CL(a-13:0/a-21:0/18:2(9Z,11Z)/i-19:0) (SMP44624); Cardiolipin Biosynthesis CL(a-13:0/a-21:0/18:2(9Z,11Z)/i-20:0) (SMP44625); Cardiolipin Biosynthesis CL(a-13:0/a-21:0/18:2(9Z,11Z)/i-21:0) (SMP44626); Cardiolipin Biosynthesis CL(a-13:0/a-21:0/18:2(9Z,11Z)/i-22:0) (SMP44627); Cardiolipin Biosynthesis CL(a-13:0/a-21:0/18:2(9Z,11Z)/i-24:0) (SMP44628); Cardiolipin Biosynthesis CL(a-13:0/a-21:0/a-13:0/18:2(9Z,11Z)) (SMP44629); Cardiolipin Biosynthesis CL(a-13:0/a-21:0/a-13:0/a-13:0) (SMP44630); Cardiolipin Biosynthesis CL(a-13:0/a-21:0/a-13:0/a-15:0) (SMP44631); Cardiolipin Biosynthesis CL(a-13:0/a-21:0/a-13:0/a-17:0) (SMP44632); Cardiolipin Biosynthesis CL(a-13:0/a-21:0/a-13:0/a-21:0) (SMP44633); Cardiolipin Biosynthesis CL(a-13:0/a-21:0/a-13:0/a-25:0) (SMP44634); Cardiolipin Biosynthesis CL(a-13:0/a-21:0/a-13:0/i-12:0) (SMP44635); Cardiolipin Biosynthesis CL(a-13:0/a-21:0/a-13:0/i-13:0) (SMP44636); Cardiolipin Biosynthesis CL(a-13:0/a-21:0/a-13:0/i-14:0) (SMP44637); Cardiolipin Biosynthesis CL(a-13:0/a-21:0/a-13:0/i-15:0) (SMP44638); Cardiolipin Biosynthesis CL(a-13:0/a-21:0/a-13:0/i-16:0) (SMP44639); Cardiolipin Biosynthesis CL(a-13:0/a-21:0/a-13:0/i-17:0) (SMP44640); Cardiolipin Biosynthesis CL(a-13:0/a-21:0/a-13:0/i-18:0) (SMP44641); Cardiolipin Biosynthesis CL(a-13:0/a-21:0/a-13:0/i-19:0) (SMP44642); Cardiolipin Biosynthesis CL(a-13:0/a-21:0/a-13:0/i-20:0) (SMP44643); Cardiolipin Biosynthesis CL(a-13:0/a-21:0/a-13:0/i-21:0) (SMP44644); Cardiolipin Biosynthesis CL(a-13:0/a-21:0/a-13:0/i-22:0) (SMP44645); Cardiolipin Biosynthesis CL(a-13:0/a-21:0/a-13:0/i-24:0) (SMP44646); Cardiolipin Biosynthesis CL(a-13:0/a-21:0/a-15:0/18:2(9Z,11Z)) (SMP44647); Cardiolipin Biosynthesis CL(a-13:0/a-21:0/a-15:0/a-13:0) (SMP44648); Cardiolipin Biosynthesis CL(a-13:0/a-21:0/a-15:0/a-15:0) (SMP44649); Cardiolipin Biosynthesis CL(a-13:0/a-21:0/a-15:0/a-17:0) (SMP44650); Cardiolipin Biosynthesis CL(a-13:0/a-21:0/a-15:0/a-21:0) (SMP44651); Cardiolipin Biosynthesis CL(a-13:0/a-21:0/a-15:0/a-25:0) (SMP44652); Cardiolipin Biosynthesis CL(a-13:0/a-21:0/a-15:0/i-12:0) (SMP44653); Cardiolipin Biosynthesis CL(a-13:0/a-21:0/a-15:0/i-13:0) (SMP44654); Cardiolipin Biosynthesis CL(a-13:0/a-21:0/a-15:0/i-14:0) (SMP44655); Cardiolipin Biosynthesis CL(a-13:0/a-21:0/a-15:0/i-15:0) (SMP44656); Cardiolipin Biosynthesis CL(a-13:0/a-21:0/a-15:0/i-16:0) (SMP44657); Cardiolipin Biosynthesis CL(a-13:0/a-21:0/a-15:0/i-17:0) (SMP44658); Cardiolipin Biosynthesis CL(a-13:0/a-21:0/a-15:0/i-18:0) (SMP44659); Cardiolipin Biosynthesis CL(a-13:0/a-21:0/a-15:0/i-19:0) (SMP44660); Cardiolipin Biosynthesis CL(a-13:0/a-21:0/a-15:0/i-20:0) (SMP44661); Cardiolipin Biosynthesis CL(a-13:0/a-21:0/a-15:0/i-21:0) (SMP44662); Cardiolipin Biosynthesis CL(a-13:0/a-21:0/a-15:0/i-22:0) (SMP44663); Cardiolipin Biosynthesis CL(a-13:0/a-21:0/a-15:0/i-24:0) (SMP44664); Cardiolipin Biosynthesis CL(a-13:0/a-21:0/a-17:0/18:2(9Z,11Z)) (SMP44665); Cardiolipin Biosynthesis CL(a-13:0/a-21:0/a-17:0/a-13:0) (SMP44666); Cardiolipin Biosynthesis CL(a-13:0/a-21:0/a-17:0/a-15:0) (SMP44667); Cardiolipin Biosynthesis CL(a-13:0/a-21:0/a-17:0/a-17:0) (SMP44668); Cardiolipin Biosynthesis CL(a-13:0/a-21:0/a-17:0/a-21:0) (SMP44669); Cardiolipin Biosynthesis CL(a-13:0/a-21:0/a-17:0/a-25:0) (SMP44670); Cardiolipin Biosynthesis CL(a-13:0/a-21:0/a-17:0/i-12:0) (SMP44671); Cardiolipin Biosynthesis CL(a-13:0/a-21:0/a-17:0/i-13:0) (SMP44672); Cardiolipin Biosynthesis CL(a-13:0/a-21:0/a-17:0/i-14:0) (SMP44673); Cardiolipin Biosynthesis CL(a-13:0/a-21:0/a-17:0/i-15:0) (SMP44674); Cardiolipin Biosynthesis CL(a-13:0/a-21:0/a-17:0/i-16:0) (SMP44675); Cardiolipin Biosynthesis CL(a-13:0/a-21:0/a-17:0/i-17:0) (SMP44676); Cardiolipin Biosynthesis CL(a-13:0/a-21:0/a-17:0/i-18:0) (SMP44677); Cardiolipin Biosynthesis CL(a-13:0/a-21:0/a-17:0/i-19:0) (SMP44678); Cardiolipin Biosynthesis CL(a-13:0/a-21:0/a-17:0/i-20:0) (SMP44679); Cardiolipin Biosynthesis CL(a-13:0/a-21:0/a-17:0/i-21:0) (SMP44680); Cardiolipin Biosynthesis CL(a-13:0/a-21:0/a-17:0/i-22:0) (SMP44681); Cardiolipin Biosynthesis CL(a-13:0/a-21:0/a-17:0/i-24:0) (SMP44682); Cardiolipin Biosynthesis CL(a-13:0/a-21:0/a-21:0/18:2(9Z,11Z)) (SMP44683); Cardiolipin Biosynthesis CL(a-13:0/a-21:0/a-21:0/a-13:0) (SMP44684); Cardiolipin Biosynthesis CL(a-13:0/a-21:0/a-21:0/a-15:0) (SMP44685); Cardiolipin Biosynthesis CL(a-13:0/a-21:0/a-21:0/a-17:0) (SMP44686); Cardiolipin Biosynthesis CL(a-13:0/a-21:0/a-21:0/a-21:0) (SMP44687); Cardiolipin Biosynthesis CL(a-13:0/a-21:0/a-21:0/a-25:0) (SMP44688); Cardiolipin Biosynthesis CL(a-13:0/a-21:0/a-21:0/i-12:0) (SMP44689); Cardiolipin Biosynthesis CL(a-13:0/a-21:0/a-21:0/i-13:0) (SMP44690); Cardiolipin Biosynthesis CL(a-13:0/a-21:0/a-21:0/i-14:0) (SMP44691); Cardiolipin Biosynthesis CL(a-13:0/a-21:0/a-21:0/i-15:0) (SMP44692); Cardiolipin Biosynthesis CL(a-13:0/a-21:0/a-21:0/i-16:0) (SMP44693); Cardiolipin Biosynthesis CL(a-13:0/a-21:0/a-21:0/i-17:0) (SMP44694); Cardiolipin Biosynthesis CL(a-13:0/a-21:0/a-21:0/i-18:0) (SMP44695); Cardiolipin Biosynthesis CL(a-13:0/a-21:0/a-21:0/i-19:0) (SMP44696); Cardiolipin Biosynthesis CL(a-13:0/a-21:0/a-21:0/i-20:0) (SMP44697); Cardiolipin Biosynthesis CL(a-13:0/a-21:0/a-21:0/i-21:0) (SMP44698); Cardiolipin Biosynthesis CL(a-13:0/a-21:0/a-21:0/i-22:0) (SMP44699); Cardiolipin Biosynthesis CL(a-13:0/a-21:0/a-21:0/i-24:0) (SMP44700); Cardiolipin Biosynthesis CL(a-13:0/a-21:0/a-25:0/18:2(9Z,11Z)) (SMP44701); Cardiolipin Biosynthesis CL(a-13:0/a-21:0/a-25:0/a-13:0) (SMP44702); Cardiolipin Biosynthesis CL(a-13:0/a-21:0/a-25:0/a-15:0) (SMP44703); Cardiolipin Biosynthesis CL(a-13:0/a-21:0/a-25:0/a-17:0) (SMP44704); Cardiolipin Biosynthesis CL(a-13:0/a-21:0/a-25:0/a-21:0) (SMP44705); Cardiolipin Biosynthesis CL(a-13:0/a-21:0/a-25:0/a-25:0) (SMP44706); Cardiolipin Biosynthesis CL(a-13:0/a-21:0/a-25:0/i-12:0) (SMP44707); Cardiolipin Biosynthesis CL(a-13:0/a-21:0/a-25:0/i-13:0) (SMP44708); Cardiolipin Biosynthesis CL(a-13:0/a-21:0/a-25:0/i-14:0) (SMP44709); Cardiolipin Biosynthesis CL(a-13:0/a-21:0/a-25:0/i-15:0) (SMP44710); Cardiolipin Biosynthesis CL(a-13:0/a-21:0/a-25:0/i-16:0) (SMP44711); Cardiolipin Biosynthesis CL(a-13:0/a-21:0/a-25:0/i-17:0) (SMP44712); Cardiolipin Biosynthesis CL(a-13:0/a-21:0/a-25:0/i-18:0) (SMP44713); Cardiolipin Biosynthesis CL(a-13:0/a-21:0/a-25:0/i-19:0) (SMP44714); Cardiolipin Biosynthesis CL(a-13:0/a-21:0/a-25:0/i-20:0) (SMP44715); Cardiolipin Biosynthesis CL(a-13:0/a-21:0/a-25:0/i-21:0) (SMP44716); Cardiolipin Biosynthesis CL(a-13:0/a-21:0/a-25:0/i-22:0) (SMP44717); Cardiolipin Biosynthesis CL(a-13:0/a-21:0/a-25:0/i-24:0) (SMP44718); Cardiolipin Biosynthesis CL(a-13:0/a-21:0/i-12:0/18:2(9Z,11Z)) (SMP44719); Cardiolipin Biosynthesis CL(a-13:0/a-21:0/i-12:0/a-13:0) (SMP44720); Cardiolipin Biosynthesis CL(a-13:0/a-21:0/i-12:0/a-15:0) (SMP44721); Cardiolipin Biosynthesis CL(a-13:0/a-21:0/i-12:0/a-17:0) (SMP44722); Cardiolipin Biosynthesis CL(a-13:0/a-21:0/i-12:0/a-21:0) (SMP44723); Cardiolipin Biosynthesis CL(a-13:0/a-21:0/i-12:0/a-25:0) (SMP44724); Cardiolipin Biosynthesis CL(a-13:0/a-21:0/i-12:0/i-12:0) (SMP44725); Cardiolipin Biosynthesis CL(a-13:0/a-21:0/i-12:0/i-13:0) (SMP44726); Cardiolipin Biosynthesis CL(a-13:0/a-21:0/i-12:0/i-14:0) (SMP44727); Cardiolipin Biosynthesis CL(a-13:0/a-21:0/i-12:0/i-15:0) (SMP44728); Cardiolipin Biosynthesis CL(a-13:0/a-21:0/i-12:0/i-16:0) (SMP44729); Cardiolipin Biosynthesis CL(a-13:0/a-21:0/i-12:0/i-17:0) (SMP44730); Cardiolipin Biosynthesis CL(a-13:0/a-21:0/i-12:0/i-18:0) (SMP44731); Cardiolipin Biosynthesis CL(a-13:0/a-21:0/i-12:0/i-19:0) (SMP44732); Cardiolipin Biosynthesis CL(a-13:0/a-21:0/i-12:0/i-20:0) (SMP44733); Cardiolipin Biosynthesis CL(a-13:0/a-21:0/i-12:0/i-21:0) (SMP44734); Cardiolipin Biosynthesis CL(a-13:0/a-21:0/i-12:0/i-22:0) (SMP44735); Cardiolipin Biosynthesis CL(a-13:0/a-21:0/i-12:0/i-24:0) (SMP44736); Cardiolipin Biosynthesis CL(a-13:0/a-21:0/i-13:0/18:2(9Z,11Z)) (SMP44737); Cardiolipin Biosynthesis CL(a-13:0/a-21:0/i-13:0/a-13:0) (SMP44738); Cardiolipin Biosynthesis CL(a-13:0/a-21:0/i-13:0/a-15:0) (SMP44739); Cardiolipin Biosynthesis CL(a-13:0/a-21:0/i-13:0/a-17:0) (SMP44740); Cardiolipin Biosynthesis CL(a-13:0/a-21:0/i-13:0/a-21:0) (SMP44741); Cardiolipin Biosynthesis CL(a-13:0/a-21:0/i-13:0/a-25:0) (SMP44742); Cardiolipin Biosynthesis CL(a-13:0/a-21:0/i-13:0/i-12:0) (SMP44743); Cardiolipin Biosynthesis CL(a-13:0/a-21:0/i-13:0/i-13:0) (SMP44744); Cardiolipin Biosynthesis CL(a-13:0/a-21:0/i-13:0/i-14:0) (SMP44745); Cardiolipin Biosynthesis CL(a-13:0/a-21:0/i-13:0/i-15:0) (SMP44746); Cardiolipin Biosynthesis CL(a-13:0/a-21:0/i-13:0/i-16:0) (SMP44747); Cardiolipin Biosynthesis CL(a-13:0/a-21:0/i-13:0/i-17:0) (SMP44748); Cardiolipin Biosynthesis CL(a-13:0/a-21:0/i-13:0/i-18:0) (SMP44749); Cardiolipin Biosynthesis CL(a-13:0/a-21:0/i-13:0/i-19:0) (SMP44750); Cardiolipin Biosynthesis CL(a-13:0/a-21:0/i-13:0/i-20:0) (SMP44751); Cardiolipin Biosynthesis CL(a-13:0/a-21:0/i-13:0/i-21:0) (SMP44752); Cardiolipin Biosynthesis CL(a-13:0/a-21:0/i-13:0/i-22:0) (SMP44753); Cardiolipin Biosynthesis CL(a-13:0/a-21:0/i-13:0/i-24:0) (SMP44754); Cardiolipin Biosynthesis CL(a-13:0/a-21:0/i-14:0/18:2(9Z,11Z)) (SMP44755); Cardiolipin Biosynthesis CL(a-13:0/a-21:0/i-14:0/a-13:0) (SMP44756); Cardiolipin Biosynthesis CL(a-13:0/a-21:0/i-14:0/a-15:0) (SMP44757); Cardiolipin Biosynthesis CL(a-13:0/a-21:0/i-14:0/a-17:0) (SMP44758); Cardiolipin Biosynthesis CL(a-13:0/a-21:0/i-14:0/a-21:0) (SMP44759); Cardiolipin Biosynthesis CL(a-13:0/a-21:0/i-14:0/a-25:0) (SMP44760); Cardiolipin Biosynthesis CL(a-13:0/a-21:0/i-14:0/i-12:0) (SMP44761); Cardiolipin Biosynthesis CL(a-13:0/a-21:0/i-14:0/i-13:0) (SMP44762)

Protein: Phosphatidate cytidylyltransferase 2 (gene CDS2, UniProt O95674, HMDBP00746, locus 20p13); also called CDP-DAG synthase 2, CDP-DG synthase 2, CDP-diacylglycerol synthase 2, CDP-diglyceride pyrophosphorylase 2, CDP-diglyceride synthase 2, CDS 2, CTP:phosphatidate cytidylyltransferase 2 (part 32 of 91)